One subsystem of AGORA2 Fusobacterium nucleatum subsp vincentii 3 1 27, a genome-scale metabolic model of Fusobacterium nucleatum subsp vincentii 3 1 27, version 2.01: 13 reactions and 8 genes.

- L-2-amino-3-oxobutanoic acid + H+ -> ammonioacetone + CO2 in the cytosol. L-2-amino-3-oxobutanoate decarboxylation (spontaneous) (EC 1.1.1.381), no gene assigned. MetaNetX MNXR68366.
- ammonioacetone + H+ + NADH -> 1-Aminopropan-2-ol + NAD+ in the cytosol. aminopropanol dehydrogenase (EC 1.1.1.75), no gene assigned.
- L-Aspartate 4-semialdehyde + NADP+ + phosphate <-> 4-Phospho-L-aspartate + H+ + NADPH in the cytosol. aspartate-semialdehyde dehydrogenase (EC 1.2.1.11), no gene assigned. MetaNetX MNXR832.
- L-aspartate + ATP <-> 4-Phospho-L-aspartate + ADP in the cytosol. aspartate kinase (EC 2.7.2.4), no gene assigned. MetaNetX MNXR861.
- ATP + L-homoserine -> ADP + H+ + O-phosphonato-L-homoserine(2-) in the cytosol. homoserine kinase (EC 2.7.1.39), encoded by 469602.3.peg.1018. Rhea 13988; KEGG R01771; MetaNetX MNXR100737.
- 3-Phospho-D-glycerate + NAD+ <-> 3-phosphonatooxypyruvate(3-) + H+ + NADH in the cytosol. 3-Phospho-D-glycerateNAD+ 2-oxidoreductase (EC 1.1.1.95), encoded by 469602.3.peg.979. MetaNetX MNXR4184.
- 3-phosphonatooxypyruvate(3-) + L-glutamate -> 2-Oxoglutarate + O-Phospho-L-serine in the cytosol. Phosphoserine Transaminase (EC 2.6.1.52), encoded by 469602.3.peg.706. Rhea 14332; KEGG R04173; MetaNetX MNXR103225.
- H2O + O-Phospho-L-serine -> phosphate + L-serine in the cytosol. Phosphoserine Phosphatase (L-Serine) (EC 3.1.3.3), encoded by 469602.3.peg.1061 or 469602.3.peg.230. Rhea 21211; KEGG R00582; MetaNetX MNXR103260.
- L-serine + 5,6,7,8-Tetrahydrofolate <-> Glycine + H2O + 5,10-Methylenetetrahydrofolate in the cytosol. Glycine Hydroxymethyltransferase, Reversible (EC 2.1.2.1), no gene assigned. Rhea 15484; KEGG R00945; MetaNetX MNXR100142.
- D-serine -> Ammonium + Pyruvate in the cytosol. d_Serine deaminase (EC 4.3.1.18), encoded by 469602.3.peg.1349. MetaNetX MNXR84189.
- L-threonine -> Acetaldehyde + Glycine in the cytosol. Threonine aldolase, encoded by 469602.3.peg.1143.
- L-threonine -> 2-Oxobutanoate + Ammonium in the cytosol. L-Threonine Deaminase (EC 4.3.1.19), encoded by 469602.3.peg.2042. KEGG R00996; MetaNetX MNXR104714.
- 2-Oxobutanoate + CoA + NAD+ -> CO2 + NADH + Propanoyl-CoA in the cytosol. 2-Oxobutanoate Dehydrogenase, Cytosolic, no gene assigned. MetaNetX MNXR102133.

Genes: 469602.3.peg.1018, 469602.3.peg.979, 469602.3.peg.706, 469602.3.peg.1061, 469602.3.peg.230, 469602.3.peg.1349, 469602.3.peg.1143, 469602.3.peg.2042

Subsystem: Glycine, serine, alanine, and threonine metabolism